Cardiolipin Biosynthesis CL(16:0/18:0/18:3(9Z,12Z,15Z)/20:4(8Z,11Z,14Z,17Z)) (SMP0098435, PW099458)

Organism: Drosophila melanogaster
Category: Metabolic

Description
Cardiolipin (CL) is an important component of the inner mitochondrial membrane where it constitutes about 20% of the total lipid composition. It is essential for the optimal function of numerous enzymes that are involved in mitochondrial energy metabolism (Wikipedia). Cardiolipin biosynthesis occurs mainly in the mitochondria, but there also exists an alternative synthesis route for CDP-diacylglycerol that takes place in the endoplasmic reticulum. This second route may supplement this pathway. All membrane-localized enzymes are coloured dark green in the image. First, dihydroxyacetone phosphate (or glycerone phosphate) from glycolysis is used by the cytosolic enzyme glycerol-3-phosphate dehydrogenase [NAD(+)] to synthesize sn-glycerol 3-phosphate. Second, the mitochondrial outer membrane enzyme glycerol-3-phosphate acyltransferase esterifies an acyl-group to the sn-1 position of sn-glycerol 3-phosphate to form 1-acyl-sn-glycerol 3-phosphate (lysophosphatidic acid or LPA). Third, the enzyme 1-acyl-sn-glycerol-3-phosphate acyltransferase converts LPA into phosphatidic acid (PA or 1,2-diacyl-sn-glycerol 3-phosphate) by esterifying an acyl-group to the sn-2 position of the glycerol backbone. PA is then transferred to the inner mitochondrial membrane to continue cardiolipin synthesis. Fourth, magnesium-dependent phosphatidate cytidylyltransferase catalyzes the conversion of PA into CDP-diacylglycerol. Fifth, CDP-diacylglycerol--glycerol-3-phosphate 3-phosphatidyltransferase synthesizes phosphatidylglycerophosphate (PGP). Sixth, phosphatidylglycerophosphatase and protein-tyrosine phosphatase dephosphorylates PGP to form phosphatidylglycerol (PG). Last, cardiolipin synthase catalyzes the synthesis of cardiolipin by transferring a phosphatidyl group from a second CDP-diacylglycerol to PG. It requires a divalent metal cation cofactor.

Steps
1. NADH + Dihydroxyacetone phosphate + Hydrogen Ion => NAD + Glycerol 3-phosphate; enzyme: Glycerol-3-phosphate dehydrogenase [NAD(+)], cytoplasmic (Gpdh)
2. Palmityl-CoA + Glycerol 3-phosphate => Coenzyme A + LPA(16:0/0:0); enzyme: BcDNA.GH07066 (mino)
3. Stearoyl-CoA + LPA(16:0/0:0) => Coenzyme A + PA(16:0/18:0); enzyme: 1-acyl-sn-glycerol-3-phosphate acyltransferase (Agpat1)
4. Transport: PA(16:0/18:0) [Mitochondrial Outer Membrane] => PA(16:0/18:0) [Mitochondrial Inner Membrane]
5. Cytidine triphosphate + PA(16:0/18:0) => CDP-DG(16:0/18:0) + Pyrophosphate; enzyme: Phosphatidate cytidylyltransferase (CdsA-RA); EC 2.7.7.41
6. CDP-DG(16:0/18:0) + Glycerol 3-phosphate => Cytidine monophosphate + PGP(16:0/18:0); enzyme: CDP-diacylglycerol--glycerol-3-phosphate 3-phosphatidyltransferase (PL D); EC 2.7.8.5
7. Water + PGP(16:0/18:0) => PG(16:0/18:0) + Phosphate; enzyme: Phosphatidylglycerophosphatase and protein-tyrosine phosphatase 1 (PTPMT1)
8. CDP-DG(18:3(9Z,12Z,15Z)/20:4(8Z,11Z,14Z,17Z)) + PG(16:0/18:0) => Cytidine monophosphate + CL(16:0/18:0/18:3(9Z,12Z,15Z)/20:4(8Z,11Z,14Z,17Z)); enzyme: Probable cardiolipin synthase (CMP-forming) (CLS)

Linked pathways
Glycolysis via Dihydroxyacetone phosphate

Proteins
Phosphatidate cytidylyltransferase (CdsA-RA, B6IDT4); BcDNA.GH07066 (mino, Q9Y137); 1-acyl-sn-glycerol-3-phosphate acyltransferase (Agpat1, Q9VYJ4); Glycerol-3-phosphate dehydrogenase [NAD(+)], cytoplasmic (Gpdh, Q9VML0); CDP-diacylglycerol--glycerol-3-phosphate 3-phosphatidyltransferase (PL D, Q9VE36); Phosphatidylglycerophosphatase and protein-tyrosine phosphatase 1 (PTPMT1, Q9VCI6); Probable cardiolipin synthase (CMP-forming) (CLS, Q9VBN4)

Metabolites
CDP-DG(16:0/18:0); CDP-DG(18:3(9Z,12Z,15Z)/20:4(8Z,11Z,14Z,17Z)); CL(16:0/18:0/18:3(9Z,12Z,15Z)/20:4(8Z,11Z,14Z,17Z)); Coenzyme A; Cytidine monophosphate; Cytidine triphosphate; Dihydroxyacetone phosphate; Glycerol 3-phosphate; Hydrogen Ion; LPA(16:0/0:0); NAD; NADH; PA(16:0/18:0); PG(16:0/18:0); PGP(16:0/18:0); Palmityl-CoA; Phosphate; Pyrophosphate; Stearoyl-CoA; Water